# Biotin metabolism - Bifidobacterium longum subsp. infantis ATCC 15697 (Tokyo)
KEGG pathway blon00780
Organism: Bifidobacterium longum subsp. infantis ATCC 15697 (Tokyo) (Prokaryotes > Bacteria > Actinomycetota > Bifidobacterium)
The steps and any description are KEGG's general ones. This genome's genes are matched to them by orthology.
Class: Metabolism > Metabolism of cofactors and vitamins

Biotin (vitamin H or vitamin B7) is the essential cofactor of biotin-dependent carboxylases, such as pyruvate carboxylase and acetyl-CoA carboxylase. Mammals cannot synthesize biotin, while in bacteria, fungi, and plants it is synthesized from pimelate thioester through different pathways. In E. coli and many organisms, pimelate thioester is derived from malonyl-ACP. The pathway starts with the methylation to malonyl-ACP methyl ester, followed by the fatty acid chain elongation cycle to form pimeloyl-ACP methyl ester, which is then demethylated to form pimeloyl-ACP. Pimeloyl-ACP is converted to biotin through the final four steps in the biotin bicyclic ring assembly, which are conserved among biotin-producing organisms. In B. subtilis, biotin is derived from pimeloyl-ACP formed by oxidative cleavage of long-chain acyl-ACPs. Some bacteria synthesize biotin from pimeloyl-CoA derived from pimelate. Biotin is covalently attached to biotin-dependent carboxylase by biotin protein ligase, also known as holocarboxylase synthase in mammals, to form an active holocarboxylase. After degradation of the biotinylated carboxylase into biocytin, it is further degraded by biotinidase to release free biotin, which is recycled in holocarboxylase synthesis. Biotin is catabolized by beta-oxidation of the valeric acid side chain or oxidation of sulfur in the heterocyclic ring.

Reactions
3-Ketoglutaryl-[acp] methyl ester => 3-Hydroxyglutaryl-[acp] methyl ester. 3-Ketoglutaryl-[acp] methyl ester + NADPH + H+ <=> 3-Hydroxyglutaryl-[acp] methyl ester + NADP+ (R10116, EC 1.1.1.100). Catalysed by 3-oxoacyl-[acyl-carrier protein] reductase: BLIJ_0152.
3-Ketopimeloyl-[acp] methyl ester => 3-Hydroxypimeloyl-[acp] methyl ester. 3-Ketopimeloyl-[acp] methyl ester + NADPH + H+ <=> 3-Hydroxypimeloyl-[acp] methyl ester + NADP+ (R10120, EC 1.1.1.100). Catalysed by 3-oxoacyl-[acyl-carrier protein] reductase: BLIJ_0152.
Biotin => Biotinyl-5'-AMP. ATP + Biotin <=> Diphosphate + Biotinyl-5'-AMP (R01074, EC 6.3.4.15). Catalysed by BirA family transcriptional regulator, biotin operon repressor / biotin---[acetyl-CoA-carboxylase] ligase: BLIJ_2361.
Biotinyl-5'-AMP => Holo-[carboxylase]. Biotinyl-5'-AMP + Apo-[carboxylase] <=> AMP + Holo-[carboxylase] (R05145, EC 6.3.4.15). Catalysed by BirA family transcriptional regulator, biotin operon repressor / biotin---[acetyl-CoA-carboxylase] ligase: BLIJ_2361.
